Sulfur metabolism in Arthrobacter sp. Rue61a
Subsystem of Path2Models BMID000000142297, a genome-scale metabolic model of Arthrobacter sp. Rue61a. It holds 8 reactions and 8 genes.
The model assigns no subsystems; reactions are grouped by the KEGG pathway of their KEGG reaction, so a group may be only a fragment of its pathway. Arrows are two-way because the pipeline did not curate directions.

1. O3-acetyl-L-serine:hydrogen-sulfide 2-amino-2-carboxyethyltransferase (MNXR30965_i), EC 2.5.1.47, 2.5.1.49, 2.5.1.65, 4.2.99.8
   acetate + L-cysteine zwitterion <=> O-acetyl-L-serine zwitterion + hydrogen sulfide  (intracellular)
   Genes: ARUE_c25710 or ARUE_c27840

2. acetyl-CoA:L-serine O-acetyltransferase (MNXR4808_i), EC 2.3.1.30
   CoA + O-acetyl-L-serine zwitterion <=> acetyl-CoA(4-) + L-serine  (intracellular)
   Genes: ARUE_c25720

3. O4-succinyl-L-homoserine:hydrogen sulfide S-(3-amino-3-carboxypropyl)transferase (MNXR32404_i), EC 2.5.1.-, 2.5.1.48, 4.2.99.9
   O-succinyl-L-homoserinate(1-) + hydrogen sulfide <=> homocysteine zwitterion + succinate(2-)  (intracellular)
   Genes: ARUE_c37990

4. Taurine, 2-oxoglutarate:O2 oxidoreductase (sulfite-forming) (MNXR4987_i), EC 1.14.11.17
   CO(2) + ammonioacetaldehyde + succinate(2-) + HSO(3)(-) <=> 2-oxoglutarate + taurine + dioxygen  (intracellular)
   Genes: ARUE_c20530 or ARUE_c31570

5. adenosine 3',5'-bisphosphate,sulfite:oxidized-thioredoxin oxidoreductase (3'-phosphoadenosine-5'-phosphosulfate -forming) (MNXR4102_i), EC 1.8.4.8
   H(+) + thioredoxin disulfide + adenosine 3',5'-bisphosphate + HSO(3)(-) <=> thioredoxin + 3'-phosphoadenosine-5'-phosphosulfate  (intracellular)
   Genes: ARUE_c32400

6. ATP:sulfate adenylyltransferase (MNXR4764_i), EC 2.7.7.4
   H(+) + ATP + sulfate <=> diphosphate(3-) + adenosine 5'-phosphosulfate  (intracellular)
   Genes: ARUE_c32390

7. ADP:sulfate adenylyltransferase (MNXR4859_i), EC 2.7.7.5
   H(+) + sulfate + ADP <=> adenosine 5'-phosphosulfate + phosphate  (intracellular)
   Genes: ARUE_c32390

8. Adenylylsulfate sulfohydrolase (MNXR5457_i), EC 3.6.2.1
   H2O + adenosine 5'-phosphosulfate <=> 2 H(+) + AMP + sulfate  (intracellular)
   Genes: ARUE_c32390